Phosphonate and phosphinate metabolism in Bacteroides caccae CL03T12C61
Subsystem of 997873.77 (emmamglass/PATHGENN), a genome-scale metabolic model of Bacteroides caccae CL03T12C61. It holds 3 reactions and 3 genes.
The model file names no subsystems; reactions are grouped by the subsystem or pathway that their identifiers have in BiGG, VMH, KEGG or MetaCyc, so a group may be only a fragment of its pathway.
The model names genes by KEGG entries, such as bcac:CGC64_17835. These are probably homologs, not this organism's own genes.

1. (2-Aminoethyl)phosphonate:pyruvate aminotransferase, EC 2.6.1.37
   Ciliatine + Pyruvate <=> Phosphonoacetaldehyde + L-Alanine  (cytosol)
   Genes: bcac:CGC64_17835

2. 2-Phosphonoacetaldehyde phosphonohydrolase, EC 3.11.1.1
   Phosphonoacetaldehyde + H2O => Acetaldehyde + Phosphate + H+  (cytosol)
   Genes: bcac:CGC64_17840

3. CTP:choline-phosphate cytidylyltransferase, EC 2.7.7.15
   2-Trimethylaminoethylphosphonate + CTP <=> CMP-2-trimethylaminoethylphosphonate + PPi + H+  (cytosol)
   Genes: amu:Amuc_1747

Genes: bcac:CGC64_17835, bcac:CGC64_17840, amu:Amuc_1747